Carbon fixation pathways in prokaryotes in Brucella melitensis biotype 1 (strain 16M / ATCC 23456 / NCTC 10094)
Subsystem of Path2Models BMID000000140428, a genome-scale metabolic model of Brucella melitensis biotype 1 (strain 16M / ATCC 23456 / NCTC 10094). It holds 31 reactions and 54 genes.
The model assigns no subsystems; reactions are grouped by the KEGG pathway of their KEGG reaction, so a group may be only a fragment of its pathway. Arrows are two-way because the pipeline did not curate directions.

reaction | equation | compartment | EC | gene rule | PMID
Succinate:CoA ligase (ADP-forming) | ADP + phosphate + succinyl-CoA(5-) ⇌ CoA + succinate(2-) + ATP | intracellular | 6.2.1.4, 6.2.1.5 | sucC [BMEI0138] or sucD [BMEI0139] | -
Succinate:(acceptor) oxidoreductase | H(+) + succinate(2-) + FAD ⇌ H(+) + FADH2 + fumarate(2-) | intracellular | 1.3.5.1, 1.3.99.1 | sdhC [BMEI0159] or sdhD [BMEI0160] or sdhA [BMEI0161] or BME_RS00770 [BMEI0162] | -
(S)-malate hydro-lyase (fumarate-forming) | H2O + fumarate(2-) ⇌ (S)-malate | intracellular | 4.2.1.2 | BME_RS05085 [BMEI1016] or fumC [BMEII1051] | -
(S)-malate:NAD+ oxidoreductase | H(+) + NADH(2-) + oxaloacetate ⇌ NAD(+) + (S)-malate | intracellular | 1.1.1.299, 1.1.1.37, 1.1.1.38 | mdh [BMEI0137] | -
succinyl-CoA:malate CoA-transferase | succinyl-CoA(5-) + (S)-malate ⇌ (S)-malyl-CoA + succinate(2-) | intracellular | 2.8.3.- | sucC [BMEI0138] or sucD [BMEI0139] | -
(S)-3-Hydroxybutanoyl-CoA:NAD+ oxidoreductase | H(+) + NADH(2-) + acetoacetyl-CoA(4-) ⇌ (S)-3-hydroxybutanoyl-CoA(4-) + NAD(+) | intracellular | 1.1.1.157, 1.1.1.211, 1.1.1.35 | BME_RS12615 [BMEII0497] or BME_RS00460 [BMEI0099] or BME_RS11245 [BMEII0215] or BME_RS15155 [BMEII1020] | -
(S)-3-Hydroxybutanoyl-CoA hydro-lyase | H2O + crotonoyl-CoA(4-) ⇌ (S)-3-hydroxybutanoyl-CoA(4-) | intracellular | 4.2.1.-, 4.2.1.116, 4.2.1.17, 4.2.1.55 | BME_RS09630 [BMEI1945] or BME_RS12615 [BMEII0497] or BMEI0022 or BMEI0023 | -
5-methyltetrahydrofolate:NAD+ oxidoreductase | H(+) + NADH(2-) + (6R)-5,10-methylenetetrahydrofolate ⇌ 5-methyltetrahydrofolate(2-) + NAD(+) | intracellular | 1.5.1.20 | metF [BMEI0559] | -
isocitrate hydro-lyase (cis-aconitate-forming) | H2O + cis-aconitate(3-) ⇌ isocitrate(3-) | intracellular | 4.2.1.3 | acnA [BMEI1855] | -
Isocitrate:NADP+ oxidoreductase (decarboxylating) | CO(2) + 2-oxoglutarate + NADPH ⇌ NADP(+) + isocitrate(3-) | intracellular | 1.1.1.42 | BME_RS03945 [BMEI0791] | -
3-oxopropanoate:NADP+ oxidoreductase (CoA-malonylating) | H(+) + malonyl-CoA(5-) + NADPH ⇌ CoA + 3-oxopropanoate + NADP(+) | intracellular | 1.2.1.-, 1.2.1.18, 1.2.1.75 | BME_RS01080 [BMEI0219] | -
5,10-methylenetetrahydrofolate:NADP+ oxidoreductase | (6R)-5,10-methylenetetrahydrofolate + NADP(+) ⇌ (6R)-5,10-methenyltetrahydrofolate + NADPH | intracellular | 1.5.1.5 | folD [BMEII0510] | -
5,10-Methenyltetrahydrofolate 5-hydrolase (decyclizing) | H2O + (6R)-5,10-methenyltetrahydrofolate ⇌ H(+) + 10-formyltetrahydrofolate(2-) | intracellular | 3.5.4.9, 6.3.4.3 | folD [BMEII0510] | -
Formate:tetrahydrofolate ligase (ADP-forming) | ATP + formate + (6S)-5,6,7,8-tetrahydrofolate ⇌ 10-formyltetrahydrofolate(2-) + ADP + phosphate | intracellular | 3.5.4.9, 6.3.4.3 | purH [BMEI0233] or purN [BMEI1241] | -
citrate hydro-lyase (cis-aconitate-forming) | H2O + cis-aconitate(3-) ⇌ citrate | intracellular | 4.2.1.3, 4.2.1.4 | acnA [BMEI1855] | -
acetyl-CoA:oxaloacetate C-acetyltransferase [(pro-S)-carboxymethyl-forming, ADP-phosphorylating] | CoA + citrate + ATP ⇌ acetyl-CoA(4-) + oxaloacetate + ADP + phosphate | intracellular | 2.3.3.8, 4.1.3.6 | gltA [BMEI0836] or BME_RS12215 [BMEII0413] or BME_RS15415 [BMEII1074] | -
Acetate:CoA ligase (AMP-forming) | diphosphate(3-) + AMP + acetyl-CoA(4-) ⇌ CoA + acetate + ATP | intracellular | 6.2.1.1 | acs [BMEI0238] or BME_RS14185 [BMEII0815] | -
ATP:acetate phosphotransferase | acetyl phosphate(2-) + ADP ⇌ acetate + ATP | intracellular | 2.7.2.1, 2.7.2.15 | BME_RS14500 [BMEII0880] | -
Acetyl-CoA:acetyl-CoA C-acetyltransferase | CoA + acetoacetyl-CoA(4-) ⇌ 2 acetyl-CoA(4-) | intracellular | 2.3.1.16, 2.3.1.9 | BME_RS01335 [BMEI0274] or BME_RS12610 [BMEII0496] or BME_RS14195 [BMEII0817] | -
Acetyl-CoA:carbon-dioxide ligase (ADP-forming) | H(+) + malonyl-CoA(5-) + ADP + phosphate ⇌ acetyl-CoA(4-) + ATP + bicarbonate | intracellular | 6.4.1.2 | BME_RS00175 [BMEI0039] or accB [BMEI1062] or accC [BMEI1063] or accD [BMEI2020] | -
Pyruvate:carbon-dioxide ligase (ADP-forming) | pyruvate + ATP + bicarbonate ⇌ H(+) + oxaloacetate + ADP + phosphate | intracellular | 6.4.1.1 | pyc [BMEI0266] | -
phosphate:oxaloacetate carboxy-lyase (adding phosphate;phosphoenolpyruvate-forming) | H(+) + oxaloacetate + phosphate ⇌ CO(2) + H2O + phosphoenolpyruvate | intracellular | 4.1.1.31 | BME_RS10080 [BMEI2037] | -
pyruvate:ferredoxin 2-oxidoreductase (CoA-acetylating) | H(+) + CO(2) + reduced ferredoxin + acetyl-CoA(4-) ⇌ CoA + oxidized ferredoxin + pyruvate | intracellular | 1.2.7.-, 1.2.7.1 | lpdA [BMEI0145] or pdhA [BMEI0854] or BME_RS04270 [BMEI0855] or BME_RS04275 [BMEI0856] or lpdA [BMEI0857] or BME_RS10475 [BMEII0060] or BME_RS11260 [BMEII0218] or BMEII0744 or lpdA [BMEII0745] | -
2-oxoglutarate:ferredoxin oxidoreductase (decarboxylating) | 2 H(+) + CO(2) + 2 reduced ferredoxin + succinyl-CoA(5-) ⇌ CoA + 2 oxidized ferredoxin + 2-oxoglutarate | intracellular | 1.2.7.3 | BME_RS00660 [BMEI0140] or odhB [BMEI0141] or lpdA [BMEI0145] or lpdA [BMEI0857] or BMEII0744 or lpdA [BMEII0745] | -
ATP:pyruvate,phosphate phosphotransferase | pyruvate + ATP + phosphate ⇌ H(+) + diphosphate(3-) + AMP + phosphoenolpyruvate | intracellular | 2.7.9.1 | ppdK [BMEI1436] | -
ATP:pyruvate,water phosphotransferase | H2O + pyruvate + ATP ⇌ 2 H(+) + AMP + phosphoenolpyruvate + phosphate | intracellular | 2.7.9.2 | pyk [BMEI0292] | -
Propanoyl-CoA:carbon-dioxide ligase (ADP-forming) | H(+) + (S)-methylmalonyl-CoA(5-) + ADP + phosphate ⇌ ATP + bicarbonate + propionyl-CoA(4-) | intracellular | 6.4.1.3 | BME_RS03990 [BMEI0800] or BME_RS03995 [BMEI0801] | -
(R)-Methylmalonyl-CoA CoA-carbonylmutase | succinyl-CoA(5-) ⇌ (R)-methylmalonyl-CoA(5-) | intracellular | 5.4.99.2 | scpA [BMEI0799] | -
Methylmalonyl-CoA epimerase | (R)-methylmalonyl-CoA(5-) ⇌ (S)-methylmalonyl-CoA(5-) | intracellular | 5.1.99.1 | mce [BMEI1142] | -
3-Hydroxypropionyl-CoA hydro-lyase | H2O + acryloyl-CoA(4-) ⇌ 3-hydroxypropanoyl-CoA(4-) | intracellular | 4.2.1.116, 4.2.1.17 | BME_RS09630 [BMEI1945] or BME_RS12615 [BMEII0497] | -
(3S)-citramalyl-CoA hydro-lyase (mesaconyl-C4-CoA-forming) | (3S)-citramalyl-CoA(5-) ⇌ mesaconyl-C4-CoA + H2O | intracellular | - | BME_RS15420 [BMEII1075] | -